blankName (saracardoso/Metabolic_Models): Tryptophan metabolism
Organism: Homo sapiens
14 reactions and 19 genes.

1. MAR03164, EC 4.2.1.17
   crotonyl-CoA + H2O => (S)-3-hydroxybutyryl-CoA  (mitochondria)
   Genes: HADHA and EHHADH and ECHS1
   Evidence: PMID 1735445, 8012501, 8188243, 13295248

2. MAR03166, EC 1.1.1.35, 1.1.1.211
   (S)-3-hydroxybutyryl-CoA + NAD+ => acetoacetyl-CoA + H+ + NADH  (mitochondria)
   Genes: HSD17B10 and HADHA and HADH
   Evidence: PMID 10231530, 10329704, 1651711, 1735445, 6773478, 7150615, 8188243, 8687463, 9553139, 8687463, 10231530

3. MAR03885, EC 2.3.1.9
   acetoacetyl-CoA + CoA <=> 2 acetyl-CoA  (mitochondria)
   Genes: ACAT1
   Evidence: PMID 10064897, 10806397, 1121274, 11330060, 15733928, 1679347, 16927236, 17236799, 1735445, 1979337, 3194209, 6131897, 6378901, 7911016, 8241273, 3709573

4. MAR04250
   2-amino-3-carboxymuconate semialdehyde => H+ + H2O + quinolinate  (cytosol) Closed in the default model.

5. MAR08091, EC 4.1.1.28
   3-hydroxy-L-kynurenine + H+ => 3-hydroxykynurenamine + CO2  (cytosol)
   Genes: DDC

6. MAR08092, EC 1.4.3.4
   3-hydroxykynurenamine + O2 => 4,8-dihydroxyquinoline + H+ + H2O2 + NH3  (cytosol)
   Genes: MAOB or MAOA

7. MAR08563, EC 1.2.1.4, 1.2.1.5
   H2O + indole-3-acetaldehyde + NAD+ => 2 H+ + indoleacetate + NADH  (mitochondria)
   Genes: ALDH2 or ALDH1B1 or ALDH7A1 Closed in the default model.

8. MAR08564, EC 2.6.1.7
   AKG + kynurenine => 4-(2-aminophenyl)-2,4-dioxobutanoate + glutamate  (cytosol)
   Genes: AADAT or KYAT3 or KYAT1 Closed in the default model.

9. MAR08565
   4-(2-aminophenyl)-2,4-dioxobutanoate => 4-hydroxy-2-quinolinecarboxylic acid + H2O  (cytosol) Closed in the default model.

10. MAR08566, EC 1.14.14.1
   H+ + melatonin + NADPH + O2 => 6-hydroxymelatonin + H2O + NADP+  (cytosol)
   Genes: CYP1B1 or CYP1A1 or CYP1A2 or CYP2C19 Closed in the default model.

11. RE2426C, EC 3.4.21.59
   H2O + melatonin => 6-hydroxymelatonin + 2 H+  (cytosol)
   Evidence: PMID 12044950 Closed in the default model.

12. RE2439C, EC 2.5.1.18
   4 H+ + 3 melatonin + 4 O2- => 3 formyl-N-acetyl-5-methoxykynurenamine + 2 H2O  (cytosol)
   Evidence: PMID 12044950

13. RE2601C, EC 3.4.15.1
   H2O + melatonin => H+ + melatonin radical  (cytosol)
   Evidence: PMID 12044950 Closed in the default model.

14. RE2746C
   melatonin radical => cyclic-3-hydroxymelatonin + H+  (cytosol)
   Evidence: PMID 12044950 Closed in the default model.